One subsystem of EMBL GEMs Alistipes putredinis DSM 17216, a genome-scale metabolic model of Alistipes putredinis DSM 17216: 4 reactions and 3 genes.
The model file names no subsystems; reactions are grouped by the subsystem or pathway that their identifiers have in BiGG, VMH, KEGG or MetaCyc, so a group may be only a fragment of its pathway.

reaction | equation | compartment | EC | gene rule | PMID
3  nucleotidase  3  AMP | H2O + 3'-AMP → Adenosine + Phosphate | cytosol | 3.1.3.6 | ALIPUT_RS08345 [WP_004329442_1] | -
Deoxycytidine kinase | ATP + Deoxycytidine → ADP + DCMP + H+ | cytosol | 2.7.1.145, 2.7.1.213, 2.7.1.74 | ALIPUT_RS06160 [WP_004328915_1] | -
Deoxyinosine kinase | ATP + Deoxyinosine → ADP + DIMP | cytosol | - | ALIPUT_RS06160 [WP_004328915_1] | -
Phosphoribosylaminoimidazole synthetase | ATP + 2-(Formamido)-N1-(5-phospho-D-ribosyl)acetamidine → ADP + 5-amino-1-(5-phospho-D-ribosyl)imidazole + H+ + Phosphate | cytosol | 6.3.3.1 | purM [WP_040293807_1] | -

Genes: ALIPUT_RS08345, ALIPUT_RS06160, purM

Subsystem: Nucleotides and nucleic acids